Lactobacillus parabuchneri strain FAM23164 (Tjmoutinho/Lactobacillus): Streptomycin biosynthesis
Organism: Lentilactobacillus parabuchneri
4 reactions and 5 genes.
The model file names no subsystems; reactions are grouped by the subsystem or pathway that their identifiers have in BiGG, VMH, KEGG or MetaCyc, so a group may be only a fragment of its pathway.

1. dTDPglucose 4,6-hydro-lyase (rxn01997_c), EC 4.2.1.46
   dTDPglucose -> H2O + dTDP-4-oxo-6-deoxy-D-glucose  (cytosol)
   Genes: 152331_._30_._peg_._273

2. 1D-myo-Inositol 3-phosphate phosphohydrolase (rxn00883_c), EC 3.1.3.25
   H2O + Inositol 3-phosphate -> Phosphate + L-Inositol  (cytosol)
   Genes: 152331_._30_._peg_._187

3. ATP:streptomycin 6-phosphotransferase (rxn01593_c), EC 2.7.1.72
   ATP + Streptomycin <-> ADP + Streptomycin 6-phosphate  (cytosol)
   Genes: 152331_._30_._peg_._1631 or 152331_._30_._peg_._2036

4. ATP:D-glucose 6-phosphotransferase (rxn00216_c), EC 2.7.1.1, 2.7.1.2
   ATP + D-Glucose <-> ADP + H+ + D-glucose-6-phosphate  (cytosol)
   Genes: 152331_._30_._peg_._2261